Fatty acid biosynthesis in Gardnerella vaginalis
Subsystem of 2702.185 (emmamglass/Gardnerella_Pangenome), a genome-scale metabolic model of Gardnerella vaginalis. It holds 36 reactions and 5 genes.
The model file names no subsystems; reactions are grouped by the subsystem or pathway that their identifiers have in BiGG, VMH, KEGG or MetaCyc, so a group may be only a fragment of its pathway.
The model names genes by KEGG entries, such as gvg:HMPREF0421_20805. These are probably homologs, not this organism's own genes.

1. Acyl-Coenzyme A Ligase (rxn37337_c), EC 6.2.1.3
   Palmitate + ATP + CoA → AMP + Palmitoyl-CoA + PPi + H+  (cytosol)
   Genes: gvg:HMPREF0421_20805 or gvh:HMPREF9231_0620 or gvg:HMPREF0421_20727

2. 3-Oxo-Dodecanoyl-[Acyl-Carrier Protein] Reductase (rxn38489_c), EC 1.1.1.100, 2.3.1.85, 2.3.1.86
   D-3-Hydroxydodecanoyl-[acp] + NADP ⇌ 3-oxododecanoyl-acp + NADPH  (cytosol)
   Genes: gvg:HMPREF0421_21228

3. 3-oxo-dodecanoyl-[acyl-carrier protein] synthase (rxn38487_c), EC 2.3.1.179, 2.3.1.180, 2.3.1.41
   Decanoyl-ACP + Malonyl-acyl-carrierprotein- ⇌ CO2 + 3-oxododecanoyl-acp + ACP  (cytosol)
   Genes: gvg:HMPREF0421_21228

4. 3-oxoacyl-[acyl-carrier-protein] synthase (rxn31276_c), EC 2.3.1.179, 2.3.1.180, 2.3.1.41
   Myristoyl-ACP + Malonyl-acyl-carrierprotein- ⇌ 3-oxohexadecanoyl-acp + CO2 + ACP  (cytosol)
   Genes: gvg:HMPREF0421_21228

5. (3R)-3-Hydroxypalmitoyl-[acyl-carrier-protein]:NADP+ oxidoreductase (rxn31257_c), EC 1.1.1.100, 2.3.1.85, 2.3.1.86
   R-3-hydroxypalmitoyl-acyl-carrierprotein- + NADP + 2 H+ ⇌ NADPH + 3-oxohexadecanoyl-acp  (cytosol)
   Genes: gvg:HMPREF0421_21228

6. Acetoacetyl-[Acyl-Carrier Protein] Synthase (rxn37965_c), EC 2.3.1.179, 2.3.1.180, 2.3.1.41
   Acetyl-ACP + Malonyl-acyl-carrierprotein- ⇌ Acetoacetyl-ACP + CO2 + ACP  (cytosol)
   Genes: gvg:HMPREF0421_21228

7. (3R)-3-Hydroxybutanoyl-[acyl-carrier protein]:NADP+ oxidoreductase (rxn31254_c), EC 1.1.1.100, 2.3.1.85, 2.3.1.86
   (R)-3-Hydroxybutanoyl-[acyl-carrier protein] + NADP ⇌ NADPH + Acetoacetyl-ACP  (cytosol)
   Genes: gvg:HMPREF0421_21228

8. 3-Oxoacyl-[Acyl-Carrier-Protein] Synthase Homolog (rxn30096_c), EC 2.3.1.-, 2.3.1.179, 2.3.1.41
   hexadecanoyl-acp + H+ + Malonyl-acyl-carrierprotein- ⇌ 3-Oxostearoyl-[acp] + CO2 + ACP  (cytosol)
   Genes: gvg:HMPREF0421_21228

9. Beta-Ketoacyl-Acp Synthetase (rxn38490_c), EC 2.3.1.179, 2.3.1.180, 2.3.1.41
   Dodecanoyl-ACP + Malonyl-acyl-carrierprotein- ⇌ CO2 + 3-oxotetradecanoyl-acp + ACP  (cytosol)
   Genes: gvg:HMPREF0421_21228

10. 3-Oxo-Meristoyl-[Acyl-Carrier Protein] Reductase (rxn38492_c), EC 1.1.1.100, 2.3.1.85, 2.3.1.86
   HMA + NADP ⇌ 3-oxotetradecanoyl-acp + NADPH  (cytosol)
   Genes: gvg:HMPREF0421_21228

11. FabD (rxn30156_c), EC 2.3.1.39, 2.3.1.85, 2.3.1.86
   Malonyl-CoA + H+ + ACP ⇌ CoA + Malonyl-acyl-carrierprotein-  (cytosol)
   Genes: gvg:HMPREF0421_21228

12. 3-oxo-decanoyl-[acyl-carrier protein] synthase (rxn38486_c), EC 2.3.1.179, 2.3.1.180, 2.3.1.41
   Octanoyl-ACP + Malonyl-acyl-carrierprotein- ⇌ 3-oxodecanoyl-acp + CO2 + ACP  (cytosol)
   Genes: gvg:HMPREF0421_21228

13. (3R)-3-Hydroxydecanoyl-[acyl-carrier-protein]:NADP+ oxidoreductase (rxn31255_c), EC 1.1.1.100, 2.3.1.85, 2.3.1.86
   (R)-3-Hydroxydecanoyl-[acyl-carrier protein] + NADP ⇌ NADPH + H+ + 3-oxodecanoyl-acp  (cytosol)
   Genes: gvg:HMPREF0421_21228

14. 3-oxoacyl-[acyl-carrier-protein] synthase III, beta-ketoacyl-ACP synthase III / 3-ketoacyl-acyl carrier protein synthase III (KAS III) (rxn31225_c), EC 2.3.1.179, 2.3.1.180, 2.3.1.38
   Acetyl-CoA + ACP ⇌ CoA + Acetyl-ACP  (cytosol)
   Genes: gvg:HMPREF0421_21228

15. 3-oxo-hexanoyl-[acyl-carrier protein] synthase (rxn38482_c), EC 2.3.1.179, 2.3.1.180, 2.3.1.41
   Butyryl-ACP + Malonyl-acyl-carrierprotein- ⇌ 3-Oxohexanoyl-[acp] + CO2 + ACP  (cytosol)
   Genes: gvg:HMPREF0421_21228

16. 3-Hydroxyhexanoyl-[Acyl-Carrier Protein] Reductase (rxn38484_c), EC 1.1.1.100, 2.3.1.85, 2.3.1.86
   NADP + D-3-Hydroxyhexanoyl-[acp] ⇌ NADPH + 3-Oxohexanoyl-[acp]  (cytosol)
   Genes: gvg:HMPREF0421_21228

17. 3-oxo-octanoyl-[acyl-carrier protein] synthase (rxn38485_c), EC 2.3.1.179, 2.3.1.180, 2.3.1.41
   H+ + Hexanoyl-ACP + Malonyl-acyl-carrierprotein- ⇌ CO2 + 3-oxooctanoyl-acp + ACP  (cytosol)
   Genes: gvg:HMPREF0421_21228

18. (3R)-3-Hydroxyoctanoyl-[acyl-carrier-protein]:NADP+ oxidoreductase (rxn31256_c), EC 1.1.1.100, 2.3.1.85, 2.3.1.86
   (R)-3-Hydroxyoctanoyl-[acyl-carrier protein] + NADP ⇌ 3-oxooctanoyl-acp + NADPH + H+  (cytosol)
   Genes: gvg:HMPREF0421_21228

19. 3-oxoacyl-[acyl-carrier-protein] reductase (rxn30175_c), EC 1.1.1.100
   NADPH + H+ + 3-Oxostearoyl-[acp] ⇌ NADP + 3-Hydroxystearoyl-[acp]  (cytosol)
   Genes: gvg:HMPREF0421_21228

20. 3-Hydroxyacyl-Thioester Dehydratase (rxn30140_c), EC 4.2.1.-
   3-Hydroxystearoyl-[acp] ⇌ (2E)-Octadecenoyl-[acp] + H2O  (cytosol)
   Genes: gvg:HMPREF0421_21228

21. Trans-Octadec-2-Enoyl-[Acyl-Carrier-Protein] Reductase (rxn25720_c), EC 1.3.1.-, 1.3.1.9
   Stearoyl-[acyl-carrier protein] + NAD ⇌ NADH + H+ + (2E)-Octadecenoyl-[acp]  (cytosol)
   Genes: gvg:HMPREF0421_21228

22. Trans Dodec-2-Enoyl-[Acp] Reductase (rxn25749_c), EC 1.3.1.9, 2.3.1.86
   Dodecanoyl-ACP + NAD ⇌ (2E)-Dodecenoyl-[acp] + NADH + 2 H+  (cytosol)
   Genes: gvg:HMPREF0421_21228

23. Fatty-Acid Synthase (rxn31325_c), EC 2.3.1.85, 2.3.1.86, 4.2.1.58
   D-3-Hydroxydodecanoyl-[acp] ⇌ H2O + (2E)-Dodecenoyl-[acp]  (cytosol)
   Genes: gvg:HMPREF0421_21228

24. 2enoyl-acp reductase (c10:0) (rxn31272_c), EC 1.3.1.9, 2.3.1.86
   Decanoyl-ACP + NAD ⇌ (2E)-Decenoyl-[acp] + NADH + 2 H+  (cytosol)
   Genes: gvg:HMPREF0421_21228

25. Fatty-Acid Synthase (rxn31324_c), EC 2.3.1.85, 2.3.1.86, 4.2.1.58
   (R)-3-Hydroxydecanoyl-[acyl-carrier protein] ⇌ H2O + H+ + (2E)-Decenoyl-[acp]  (cytosol)
   Genes: gvg:HMPREF0421_21228

26. Fatty-Acid Synthase (rxn31323_c), EC 2.3.1.85, 2.3.1.86, 4.2.1.58
   (R)-3-Hydroxyoctanoyl-[acyl-carrier protein] ⇌ (2E)-Octenoyl-[acp] + H2O  (cytosol)
   Genes: gvg:HMPREF0421_21228

27. Trans Oct-2-Enoyl-[Acp] Reductase (rxn25746_c), EC 1.3.1.9, 2.3.1.86
   Octanoyl-ACP + NAD ⇌ NADH + H+ + (2E)-Octenoyl-[acp]  (cytosol)
   Genes: gvg:HMPREF0421_21228

28. Fatty-Acid Synthase (rxn31326_c), EC 2.3.1.85, 2.3.1.86, 4.2.1.59
   HMA ⇌ (2E)-Tetradecenoyl-[acp] + H2O  (cytosol)
   Genes: gvg:HMPREF0421_21228

29. C-acyltransferase(decarboxylating, oxoacyl- and enoyl-reducing) (rxn31275_c), EC 1.3.1.9, 2.3.1.86
   NAD + Myristoyl-ACP ⇌ NADH + 2 H+ + (2E)-Tetradecenoyl-[acp]  (cytosol)
   Genes: gvg:HMPREF0421_21228

30. 2enoyl-acp reductase (c16:0) (rxn31277_c), EC 1.3.1.9, 2.3.1.86
   NAD + hexadecanoyl-acp ⇌ (2E)-Hexadecenoyl-[acp] + NADH + H+  (cytosol)
   Genes: gvg:HMPREF0421_21228

31. Fatty-Acid Synthase (rxn31327_c), EC 2.3.1.85, 2.3.1.86, 4.2.1.61
   2 H+ + R-3-hydroxypalmitoyl-acyl-carrierprotein- ⇌ H2O + (2E)-Hexadecenoyl-[acp]  (cytosol)
   Genes: gvg:HMPREF0421_21228

32. Trans Hex-2-Enoyl-[Acp]-Reductase (rxn25745_c), EC 1.3.1.9, 2.3.1.86
   Hexanoyl-ACP + NAD ⇌ (2E)-Hexenoyl-[acp] + NADH + H+  (cytosol)
   Genes: gvg:HMPREF0421_21228

33. Fatty-Acid Synthase (rxn31322_c), EC 2.3.1.85, 2.3.1.86, 4.2.1.58
   D-3-Hydroxyhexanoyl-[acp] ⇌ H2O + (2E)-Hexenoyl-[acp]  (cytosol)
   Genes: gvg:HMPREF0421_21228

34. 2enoyl-acp reductase (c4:0) (rxn31253_c), EC 1.3.1.9, 2.3.1.86
   Butyryl-ACP + NAD ⇌ But-2-enoyl-[acyl-carrier protein] + NADH + 2 H+  (cytosol)
   Genes: gvg:HMPREF0421_21228

35. Crotonoyl-[Acyl-Carrier-Protein] Hydratase (rxn31321_c), EC 4.2.1.58
   (R)-3-Hydroxybutanoyl-[acyl-carrier protein] ⇌ H2O + But-2-enoyl-[acyl-carrier protein]  (cytosol)
   Genes: gvg:HMPREF0421_21228

36. ACCOACr (rxn38011_c), EC 6.4.1.2
   ATP + Acetyl-CoA + H2CO3 → ADP + Phosphate + H+ + Malonyl-CoA  (cytosol)
   Genes: gvg:HMPREF0421_21230

Genes: gvg:HMPREF0421_20805, gvh:HMPREF9231_0620, gvg:HMPREF0421_20727, gvg:HMPREF0421_21228, gvg:HMPREF0421_21230